Pathway: D-Amino acid metabolism - Mycobacterium tuberculosis 7199-99
KEGG pathway mtub00470
Organism: Mycobacterium tuberculosis 7199-99 (Prokaryotes > Bacteria > Actinomycetota > Mycobacterium)
Genes are placed on KEGG's reference pathway by orthology. The organism may not use every step.
Only part of this genome's gene assignments is listed here.
Class: Metabolism > Metabolism of other amino acids

## Reactions
cis-4-Hydroxy-D-proline => 1-Pyrroline-4-hydroxy-2-carboxylate. cis-4-Hydroxy-D-proline + Oxygen <=> 1-Pyrroline-4-hydroxy-2-carboxylate + Hydrogen peroxide (R04221, EC 1.4.3.3). Catalysed by D-amino-acid oxidase: MT7199_1932.
D-Ornithine => 5-Amino-2-oxopentanoic acid. D-Ornithine + H2O + Oxygen <=> 5-Amino-2-oxopentanoic acid + Ammonia + Hydrogen peroxide (R02457, EC 1.4.3.3). Catalysed by D-amino-acid oxidase: MT7199_1932.
D-Arginine => 5-Guanidino-2-oxopentanoate. D-Arginine + H2O + Oxygen <=> 5-Guanidino-2-oxopentanoate + Ammonia + Hydrogen peroxide (R02923, EC 1.4.3.3). Catalysed by D-amino-acid oxidase: MT7199_1932.
L-Alanine <=> D-Alanine (R00401, EC 5.1.1.1). Catalysed by alanine racemase: MT7199_3470.
D-Alanine => D-Alanyl-D-alanine. ATP + 2 D-Alanine <=> ADP + Orthophosphate + D-Alanyl-D-alanine (R01150, EC 6.3.2.4). Catalysed by D-alanine-D-alanine ligase: MT7199_3017.
D-Glutamine => D-Glutamate. D-Glutamine + H2O <=> D-Glutamate + Ammonia (R01579, EC 3.5.1.2). Catalysed by phosphoribosylformylglycinamidine synthase subunit PurQ / glutaminase: MT7199_0809.
D-Glutamate => UDP-N-acetylmuramoyl-L-alanyl-D-glutamate. ATP + UDP-N-acetylmuramoyl-L-alanine + D-Glutamate <=> ADP + Orthophosphate + UDP-N-acetylmuramoyl-L-alanyl-D-glutamate (R02783, EC 6.3.2.9). Catalysed by UDP-N-acetylmuramoylalanine--D-glutamate ligase: MT7199_2186.
L-Glutamate <=> D-Glutamate (R00260, EC 5.1.1.3). Catalysed by glutamate racemase: MT7199_1370.
D-Proline => 1-Pyrroline-2-carboxylate. D-Proline + Oxygen <=> 1-Pyrroline-2-carboxylate + Hydrogen peroxide (R02894, EC 1.4.3.3). Catalysed by D-amino-acid oxidase: MT7199_1932.
LL-2,6-Diaminoheptanedioate <=> meso-2,6-Diaminoheptanedioate (R02735, EC 5.1.1.7). Catalysed by diaminopimelate epimerase: MT7199_2758.
meso-2,6-Diaminoheptanedioate => L-Lysine. meso-2,6-Diaminoheptanedioate <=> L-Lysine + CO2 (R00451, EC 4.1.1.20). Catalysed by diaminopimelate decarboxylase: MT7199_1323.
